A KEGG organism pathway
Organism: Carboxydothermus hydrogenoformans (Prokaryotes > Bacteria > Clostridia > Carboxydothermus)
Genes are placed on KEGG's reference pathway by orthology. The organism may not use every step.

## Reaction sequence 1
(1) Pyruvate => (S)-2-Acetolactate. (S)-2-Acetolactate + CO2 <=> 2 Pyruvate (R00226, EC 2.2.1.6). Catalysed by acetolactate synthase I/II/III large subunit: ilvB1 (CHY_0517), ilvB2 (CHY_0520); acetolactate synthase I/III small subunit: ilvN1 (CHY_0518), ilvN2 (CHY_1594).
(2) (S)-2-Acetolactate <=> 3-Hydroxy-3-methyl-2-oxobutanoic acid (R05071, EC 1.1.1.86). Catalysed by ketol-acid reductoisomerase: ilvC (CHY_0519).
(3) 3-Hydroxy-3-methyl-2-oxobutanoic acid => (R)-2,3-Dihydroxy-3-methylbutanoate. (R)-2,3-Dihydroxy-3-methylbutanoate + NADP+ <=> 3-Hydroxy-3-methyl-2-oxobutanoic acid + NADPH + H+ (R04440, EC 1.1.1.86). Catalysed by ketol-acid reductoisomerase: ilvC.
- Alternative to steps 2-3: (S)-2-Acetolactate => (R)-2,3-Dihydroxy-3-methylbutanoate. (R)-2,3-Dihydroxy-3-methylbutanoate + NADP+ <=> (S)-2-Acetolactate + NADPH + H+ (R04439, EC 1.1.1.86). Catalysed by ketol-acid reductoisomerase: ilvC.
(4) (R)-2,3-Dihydroxy-3-methylbutanoate => 3-Methyl-2-oxobutanoic acid. (R)-2,3-Dihydroxy-3-methylbutanoate <=> 3-Methyl-2-oxobutanoic acid + H2O (R04441, EC 4.2.1.9). Catalysed by dihydroxy-acid dehydratase: ilvD (CHY_0516).
(5) 3-Methyl-2-oxobutanoic acid <=> L-Valine. L-Valine + 2-Oxoglutarate <=> 3-Methyl-2-oxobutanoic acid + L-Glutamate (R01214, EC 2.6.1.42). Catalysed by branched-chain amino acid aminotransferase: ilvE (CHY_0515).
(6) New starting compound: 2-Oxobutanoate => (S)-2-Aceto-2-hydroxybutanoate. Pyruvate + 2-Oxobutanoate <=> (S)-2-Aceto-2-hydroxybutanoate + CO2 (R08648, EC 2.2.1.6). Catalysed by acetolactate synthase I/II/III large subunit: ilvB1, ilvB2; acetolactate synthase I/III small subunit: ilvN1, ilvN2.
(7) (S)-2-Aceto-2-hydroxybutanoate <=> (R)-3-Hydroxy-3-methyl-2-oxopentanoate (R05069, EC 1.1.1.86). Catalysed by ketol-acid reductoisomerase: ilvC.
(8) (R)-3-Hydroxy-3-methyl-2-oxopentanoate => (R)-2,3-Dihydroxy-3-methylpentanoate. (R)-2,3-Dihydroxy-3-methylpentanoate + NADP+ <=> (R)-3-Hydroxy-3-methyl-2-oxopentanoate + NADPH + H+ (R05068, EC 1.1.1.86). Catalysed by ketol-acid reductoisomerase: ilvC.
(9) (R)-2,3-Dihydroxy-3-methylpentanoate => (S)-3-Methyl-2-oxopentanoic acid. (R)-2,3-Dihydroxy-3-methylpentanoate <=> (S)-3-Methyl-2-oxopentanoic acid + H2O (R05070, EC 4.2.1.9). Catalysed by dihydroxy-acid dehydratase: ilvD.
(10) (S)-3-Methyl-2-oxopentanoic acid <=> L-Isoleucine. L-Isoleucine + 2-Oxoglutarate <=> (S)-3-Methyl-2-oxopentanoic acid + L-Glutamate (R02199, EC 2.6.1.42). Catalysed by branched-chain amino acid aminotransferase: ilvE.

## Reaction sequence 2
(1) L-Aspartate => 4-Phospho-L-aspartate. ATP + L-Aspartate <=> ADP + 4-Phospho-L-aspartate (R00480, EC 2.7.2.4). Catalysed by aspartate kinase: CHY_1155, CHY_1909.
(2) 4-Phospho-L-aspartate => L-Aspartate 4-semialdehyde. L-Aspartate 4-semialdehyde + Orthophosphate + NADP+ <=> 4-Phospho-L-aspartate + NADPH + H+ (R02291, EC 1.2.1.11). Catalysed by aspartate-semialdehyde dehydrogenase: asd (CHY_1154).
(3) L-Aspartate 4-semialdehyde => (2S,4S)-4-Hydroxy-2,3,4,5-tetrahydrodipicolinate. L-Aspartate 4-semialdehyde + Pyruvate <=> (2S,4S)-4-Hydroxy-2,3,4,5-tetrahydrodipicolinate + H2O (R10147, EC 4.3.3.7). Catalysed by 4-hydroxy-tetrahydrodipicolinate synthase: dapA1 (CHY_1156).
(4) (2S,4S)-4-Hydroxy-2,3,4,5-tetrahydrodipicolinate => 2,3,4,5-Tetrahydrodipicolinate. 2,3,4,5-Tetrahydrodipicolinate + NAD+ + H2O <=> (2S,4S)-4-Hydroxy-2,3,4,5-tetrahydrodipicolinate + NADH + H+ (R04198, EC 1.17.1.8). Catalysed by 4-hydroxy-tetrahydrodipicolinate reductase: dapB (CHY_1151). Alternatively: 2,3,4,5-Tetrahydrodipicolinate + NADP+ + H2O <=> (2S,4S)-4-Hydroxy-2,3,4,5-tetrahydrodipicolinate + NADPH + H+ (R04199, EC 1.17.1.8). Catalysed by 4-hydroxy-tetrahydrodipicolinate reductase: dapB.
(5) 2,3,4,5-Tetrahydrodipicolinate => LL-2,6-Diaminoheptanedioate. LL-2,6-Diaminoheptanedioate + 2-Oxoglutarate <=> 2,3,4,5-Tetrahydrodipicolinate + L-Glutamate + H2O (R07613, EC 2.6.1.83). Catalysed by LL-diaminopimelate aminotransferase: CHY_1492.
(6) LL-2,6-Diaminoheptanedioate <=> meso-2,6-Diaminoheptanedioate (R02735, EC 5.1.1.7). Catalysed by diaminopimelate epimerase: dapF (CHY_1493).
(7) meso-2,6-Diaminoheptanedioate => L-Lysine. meso-2,6-Diaminoheptanedioate <=> L-Lysine + CO2 (R00451, EC 4.1.1.20). Catalysed by diaminopimelate decarboxylase: lysA (CHY_1951).

## Reaction sequence 3
(1) 5-Phospho-alpha-D-ribose 1-diphosphate => 1-(5-Phospho-D-ribosyl)-ATP. 1-(5-Phospho-D-ribosyl)-ATP + Diphosphate <=> ATP + 5-Phospho-alpha-D-ribose 1-diphosphate (R01071, EC 2.4.2.17). Catalysed by ATP phosphoribosyltransferase: hisG (CHY_1084); ATP phosphoribosyltransferase regulatory subunit: CHY_1083.
(2) 1-(5-Phospho-D-ribosyl)-ATP => Phosphoribosyl-AMP. 1-(5-Phospho-D-ribosyl)-ATP + H2O <=> Phosphoribosyl-AMP + Diphosphate (R04035, EC 3.6.1.31). Catalysed by phosphoribosyl-AMP cyclohydrolase / phosphoribosyl-ATP pyrophosphohydrolase: hisIE (CHY_1091).
(3) Phosphoribosyl-AMP => 5-(5-Phospho-D-ribosylaminoformimino)-1-(5-phosphoribosyl)-imidazole-4-carboxamide. Phosphoribosyl-AMP + H2O <=> 5-(5-Phospho-D-ribosylaminoformimino)-1-(5-phosphoribosyl)-imidazole-4-carboxamide (R04037, EC 3.5.4.19). Catalysed by phosphoribosyl-AMP cyclohydrolase / phosphoribosyl-ATP pyrophosphohydrolase: hisIE.
(4) 5-(5-Phospho-D-ribosylaminoformimino)-1-(5-phosphoribosyl)-imidazole-4-carboxamide <=> N-(5'-Phospho-D-1'-ribulosylformimino)-5-amino-1-(5''-phospho-D-ribosyl)-4-imidazolecarboxamide (R04640, EC 5.3.1.16). Catalysed by phosphoribosylformimino-5-aminoimidazole carboxamide ribotide isomerase: hisA (CHY_1089).
(5) N-(5'-Phospho-D-1'-ribulosylformimino)-5-amino-1-(5''-phospho-D-ribosyl)-4-imidazolecarboxamide => D-erythro-1-(Imidazol-4-yl)glycerol 3-phosphate. N-(5'-Phospho-D-1'-ribulosylformimino)-5-amino-1-(5''-phospho-D-ribosyl)-4-imidazolecarboxamide + L-Glutamine <=> D-erythro-1-(Imidazol-4-yl)glycerol 3-phosphate + 1-(5'-Phosphoribosyl)-5-amino-4-imidazolecarboxamide + L-Glutamate (R04558, EC 4.3.2.10). Catalysed by imidazole glycerol-phosphate synthase subunit HisF: hisF (CHY_1090); imidazole glycerol-phosphate synthase subunit HisH: hisH (CHY_1088).
(6) D-erythro-1-(Imidazol-4-yl)glycerol 3-phosphate => 3-(Imidazol-4-yl)-2-oxopropyl phosphate. D-erythro-1-(Imidazol-4-yl)glycerol 3-phosphate <=> 3-(Imidazol-4-yl)-2-oxopropyl phosphate + H2O (R03457, EC 4.2.1.19). Catalysed by imidazoleglycerol-phosphate dehydratase / histidinol-phosphatase: hisB (CHY_1087).
(7) 3-(Imidazol-4-yl)-2-oxopropyl phosphate => L-Histidinol phosphate. L-Histidinol phosphate + 2-Oxoglutarate <=> 3-(Imidazol-4-yl)-2-oxopropyl phosphate + L-Glutamate (R03243, EC 2.6.1.9). Catalysed by histidinol-phosphate aminotransferase: hisC1 (CHY_1086), hisC2 (CHY_1929).
(8) L-Histidinol phosphate => L-Histidinol. L-Histidinol phosphate + H2O <=> L-Histidinol + Orthophosphate (R03013, EC 3.1.3.15). Catalysed by imidazoleglycerol-phosphate dehydratase / histidinol-phosphatase: hisB; histidinol-phosphatase (PHP family): CHY_1234, hisJ (CHY_2084).
(9) L-Histidinol => L-Histidinal. L-Histidinol + NAD+ <=> L-Histidinal + NADH + H+ (R03012, EC 1.1.1.23). Catalysed by histidinol dehydrogenase: hisD (CHY_1085).
(10) L-Histidinal => L-Histidine. L-Histidinal + H2O + NAD+ <=> L-Histidine + NADH + H+ (R01163, EC 1.1.1.23). Catalysed by histidinol dehydrogenase: hisD.

## Reaction sequence 4
(1) Phosphoenolpyruvate + D-Erythrose 4-phosphate => 2-Dehydro-3-deoxy-D-arabino-heptonate 7-phosphate. Phosphoenolpyruvate + D-Erythrose 4-phosphate + H2O <=> 2-Dehydro-3-deoxy-D-arabino-heptonate 7-phosphate + Orthophosphate (R01826, EC 2.5.1.54). Catalysed by 3-deoxy-7-phosphoheptulonate synthase: aroF1 (CHY_0475), aroF2 (CHY_1037), aroF3 (CHY_1588), aroF4 (CHY_1930).
(2) 2-Dehydro-3-deoxy-D-arabino-heptonate 7-phosphate => 3-Dehydroquinate. 2-Dehydro-3-deoxy-D-arabino-heptonate 7-phosphate <=> 3-Dehydroquinate + Orthophosphate (R03083, EC 4.2.3.4). Catalysed by shikimate kinase / 3-dehydroquinate synthase: aroKB (CHY_0629).
(3) 3-Dehydroquinate => 3-Dehydroshikimate. 3-Dehydroquinate <=> 3-Dehydroshikimate + H2O (R03084, EC 4.2.1.10). Catalysed by 3-dehydroquinate dehydratase II: aroQ (CHY_1874).
(4) 3-Dehydroshikimate => Shikimate. Shikimate + NADP+ <=> 3-Dehydroshikimate + NADPH + H+ (R02413, EC 1.1.1.25). Catalysed by shikimate dehydrogenase: aroE (CHY_0623).
(5) Shikimate => Shikimate 3-phosphate. ATP + Shikimate <=> ADP + Shikimate 3-phosphate (R02412, EC 2.7.1.71). Catalysed by shikimate kinase / 3-dehydroquinate synthase: aroKB.
(6) Shikimate 3-phosphate => 5-O-(1-Carboxyvinyl)-3-phosphoshikimate. Phosphoenolpyruvate + Shikimate 3-phosphate <=> Orthophosphate + 5-O-(1-Carboxyvinyl)-3-phosphoshikimate (R03460, EC 2.5.1.19). Catalysed by 3-phosphoshikimate 1-carboxyvinyltransferase: aroA (CHY_1928).
(7) 5-O-(1-Carboxyvinyl)-3-phosphoshikimate => Chorismate. 5-O-(1-Carboxyvinyl)-3-phosphoshikimate <=> Chorismate + Orthophosphate (R01714, EC 4.2.3.5). Catalysed by chorismate synthase: aroC (CHY_0624).

## Reaction sequence 5
(1) Chorismate => Anthranilate. Chorismate + Ammonia <=> Anthranilate + Pyruvate + H2O (R00985, EC 4.1.3.27). Catalysed by anthranilate synthase component I: trpE (CHY_1587); anthranilate synthase component II: trpG (CHY_1586). Alternatively: Chorismate + L-Glutamine <=> Anthranilate + Pyruvate + L-Glutamate (R00986, EC 4.1.3.27). Catalysed by anthranilate synthase component I: trpE; anthranilate synthase component II: trpG.
(2) Anthranilate => N-(5-Phospho-D-ribosyl)anthranilate. N-(5-Phospho-D-ribosyl)anthranilate + Diphosphate <=> Anthranilate + 5-Phospho-alpha-D-ribose 1-diphosphate (R01073, EC 2.4.2.18). Catalysed by anthranilate phosphoribosyltransferase: trpD (CHY_1585).
(3) N-(5-Phospho-D-ribosyl)anthranilate <=> 1-(2-Carboxyphenylamino)-1-deoxy-D-ribulose 5-phosphate (R03509, EC 5.3.1.24). Catalysed by phosphoribosylanthranilate isomerase: trpF (CHY_1583).
(4) 1-(2-Carboxyphenylamino)-1-deoxy-D-ribulose 5-phosphate => Indoleglycerol phosphate. 1-(2-Carboxyphenylamino)-1-deoxy-D-ribulose 5-phosphate <=> Indoleglycerol phosphate + CO2 + H2O (R03508, EC 4.1.1.48). Catalysed by indole-3-glycerol phosphate synthase: trpC (CHY_1584).
(5) Indoleglycerol phosphate => L-Tryptophan. L-Serine + Indoleglycerol phosphate <=> L-Tryptophan + D-Glyceraldehyde 3-phosphate + H2O (R02722, EC 4.2.1.20). Catalysed by tryptophan synthase alpha chain: trpA (CHY_1581); tryptophan synthase beta chain: trpB (CHY_1582); tryptophan synthase beta chain: CHY_0751.

## Reaction sequence 6
(1) Glycerone phosphate <=> D-Glyceraldehyde 3-phosphate. D-Glyceraldehyde 3-phosphate <=> Glycerone phosphate (R01015, EC 5.3.1.1). Catalysed by triosephosphate isomerase (TIM): tpiA (CHY_0282).
(2) D-Glyceraldehyde 3-phosphate <=> 3-Phospho-D-glyceroyl phosphate. D-Glyceraldehyde 3-phosphate + Orthophosphate + NAD+ <=> 3-Phospho-D-glyceroyl phosphate + NADH + H+ (R01061, EC 1.2.1.12). Catalysed by glyceraldehyde 3-phosphate dehydrogenase (phosphorylating): gap (CHY_0280).
(3) 3-Phospho-D-glyceroyl phosphate <=> 3-Phospho-D-glycerate. ATP + 3-Phospho-D-glycerate <=> ADP + 3-Phospho-D-glyceroyl phosphate (R01512, EC 2.7.2.3). Catalysed by phosphoglycerate kinase: pgk (CHY_0281).
(4) 3-Phospho-D-glycerate <=> 2-Phospho-D-glycerate. 2-Phospho-D-glycerate <=> 3-Phospho-D-glycerate (R01518, EC 5.4.2.12). Catalysed by 2,3-bisphosphoglycerate-independent phosphoglycerate mutase: gpmI (CHY_0283).
(5) 2-Phospho-D-glycerate <=> Phosphoenolpyruvate. 2-Phospho-D-glycerate <=> Phosphoenolpyruvate + H2O (R00658, EC 4.2.1.11). Catalysed by enolase 1/2/3: eno (CHY_0284).
(6) Phosphoenolpyruvate => Pyruvate. ATP + Pyruvate <=> ADP + Phosphoenolpyruvate (R00200, EC 2.7.1.40). Catalysed by pyruvate kinase: pyk (CHY_1144).

## Reaction sequence 7
(1) L-Aspartate => 4-Phospho-L-aspartate. Reaction R00480 (CHY_1155, CHY_1909), as in step 1 of reaction sequence 2.
(2) 4-Phospho-L-aspartate => L-Aspartate 4-semialdehyde. Reaction R02291 (asd), as in step 2 of reaction sequence 2.
(3) L-Aspartate 4-semialdehyde => L-Homoserine. L-Homoserine + NAD+ <=> L-Aspartate 4-semialdehyde + NADH + H+ (R01773, EC 1.1.1.3). Catalysed by homoserine dehydrogenase: hom (CHY_1912). Alternatively: L-Homoserine + NADP+ <=> L-Aspartate 4-semialdehyde + NADPH + H+ (R01775, EC 1.1.1.3). Catalysed by homoserine dehydrogenase: hom.
(4) L-Homoserine => O-Phospho-L-homoserine. ATP + L-Homoserine <=> ADP + O-Phospho-L-homoserine (R01771, EC 2.7.1.39). Catalysed by homoserine kinase: thrB (CHY_1910).
(5) O-Phospho-L-homoserine => L-Threonine. O-Phospho-L-homoserine + H2O <=> L-Threonine + Orthophosphate (R01466, EC 4.2.3.1). Catalysed by threonine synthase: thrC (CHY_1911).

## Reaction sequence 8
(1) L-Glutamate => N-Acetyl-L-glutamate. Acetyl-CoA + L-Glutamate <=> CoA + N-Acetyl-L-glutamate (R00259, EC 2.3.1.1). Catalysed by glutamate N-acetyltransferase / amino-acid N-acetyltransferase: argJ (CHY_2264).
(2) N-Acetyl-L-glutamate => N-Acetyl-L-glutamate 5-phosphate. ATP + N-Acetyl-L-glutamate <=> ADP + N-Acetyl-L-glutamate 5-phosphate (R02649, EC 2.7.2.8). Catalysed by acetylglutamate kinase: argB (CHY_2263).
(3) N-Acetyl-L-glutamate 5-phosphate => N-Acetyl-L-glutamate 5-semialdehyde. N-Acetyl-L-glutamate 5-semialdehyde + Orthophosphate + NADP+ <=> N-Acetyl-L-glutamate 5-phosphate + NADPH + H+ (R03443, EC 1.2.1.38). Catalysed by N-acetyl-gamma-glutamyl-phosphate reductase: argC (CHY_2265).
(4) N-Acetyl-L-glutamate 5-semialdehyde => N-Acetylornithine. N-Acetylornithine + 2-Oxoglutarate <=> N-Acetyl-L-glutamate 5-semialdehyde + L-Glutamate (R02283, EC 2.6.1.11). Catalysed by acetylornithine/N-succinyldiaminopimelate aminotransferase: argD (CHY_2262).
(5) N-Acetylornithine => L-Ornithine. N-Acetylornithine + L-Glutamate <=> L-Ornithine + N-Acetyl-L-glutamate (R02282, EC 2.3.1.35). Catalysed by glutamate N-acetyltransferase / amino-acid N-acetyltransferase: argJ.

## Reaction sequence 9
(1) D-Fructose 6-phosphate + D-Glyceraldehyde 3-phosphate <=> D-Erythrose 4-phosphate + D-Xylulose 5-phosphate (R01067, EC 2.2.1.1). Catalysed by transketolase: CHY_0165, CHY_0166.
(2) D-Erythrose 4-phosphate + D-Fructose 6-phosphate <=> Sedoheptulose 7-phosphate + D-Glyceraldehyde 3-phosphate. Sedoheptulose 7-phosphate + D-Glyceraldehyde 3-phosphate <=> D-Erythrose 4-phosphate + D-Fructose 6-phosphate (R08575, EC 2.2.1.2). Catalysed by transaldolase: CHY_0129.
(3) Sedoheptulose 7-phosphate + D-Glyceraldehyde 3-phosphate <=> D-Ribose 5-phosphate + D-Xylulose 5-phosphate (R01641, EC 2.2.1.1). Catalysed by transketolase: CHY_0165, CHY_0166.
(4) D-Xylulose 5-phosphate <=> D-Ribulose 5-phosphate. D-Ribulose 5-phosphate <=> D-Xylulose 5-phosphate (R01529, EC 5.1.3.1). Catalysed by ribulose-phosphate 3-epimerase: rpe (CHY_1476).
(5) D-Ribulose 5-phosphate <=> D-Ribose 5-phosphate. D-Ribose 5-phosphate <=> D-Ribulose 5-phosphate (R01056, EC 5.3.1.6). Catalysed by ribose 5-phosphate isomerase B: rpiB (CHY_2558).

## Reaction sequence 10
(1) L-Glutamate => L-Glutamyl 5-phosphate. ATP + L-Glutamate <=> ADP + L-Glutamyl 5-phosphate (R00239, EC 2.7.2.11). Catalysed by glutamate 5-kinase: proB (CHY_0380).
(2) L-Glutamyl 5-phosphate => L-Glutamate 5-semialdehyde. L-Glutamate 5-semialdehyde + Orthophosphate + NADP+ <=> L-Glutamyl 5-phosphate + NADPH + H+ (R03313, EC 1.2.1.41). Catalysed by glutamate-5-semialdehyde dehydrogenase: proA (CHY_0383).
(3) L-Glutamate 5-semialdehyde => (S)-1-Pyrroline-5-carboxylate. L-Glutamate 5-semialdehyde <=> (S)-1-Pyrroline-5-carboxylate + H2O (R03314). Non-enzymatic.
(4) (S)-1-Pyrroline-5-carboxylate => L-Proline. L-Proline + NADP+ <=> (S)-1-Pyrroline-5-carboxylate + NADPH + H+ (R01251, EC 1.5.1.2). Catalysed by pyrroline-5-carboxylate reductase: proC (CHY_2041).

## Reaction sequence 11
(1) Carbamoyl phosphate + L-Ornithine => L-Citrulline. Carbamoyl phosphate + L-Ornithine <=> Orthophosphate + L-Citrulline (R01398, EC 2.1.3.3). Catalysed by ornithine carbamoyltransferase: argF (CHY_2261).
(2) L-Citrulline + L-Aspartate => N-(L-Arginino)succinate. ATP + L-Citrulline + L-Aspartate <=> AMP + Diphosphate + N-(L-Arginino)succinate (R01954, EC 6.3.4.5). Catalysed by argininosuccinate synthase: argG (CHY_2260).
(3) N-(L-Arginino)succinate => L-Arginine + Fumarate. N-(L-Arginino)succinate <=> Fumarate + L-Arginine (R01086, EC 4.3.2.1). Catalysed by argininosuccinate lyase: argH (CHY_2259).

## Reaction sequence 12
(1) L-Serine => O-Acetyl-L-serine. L-Serine + Acetyl-CoA <=> O-Acetyl-L-serine + CoA (R00586, EC 2.3.1.30). Catalysed by serine O-acetyltransferase: cysE (CHY_2339).
(2) O-Acetyl-L-serine + Hydrogen sulfide => L-Cysteine. O-Acetyl-L-serine + Hydrogen sulfide <=> L-Cysteine + Acetate (R00897, EC 2.5.1.47). Catalysed by cysteine synthase: cysK (CHY_0808).

## Reaction sequence 13 (genes listed for only part of it)
(1) L-Aspartate => 4-Phospho-L-aspartate. Reaction R00480 (CHY_1155, CHY_1909), as in step 1 of reaction sequence 2.
(2) 4-Phospho-L-aspartate => L-Aspartate 4-semialdehyde. Reaction R02291 (asd), as in step 2 of reaction sequence 2.
(3) L-Aspartate 4-semialdehyde => (2S,4S)-4-Hydroxy-2,3,4,5-tetrahydrodipicolinate. Reaction R10147 (dapA1), as in step 3 of reaction sequence 2.
(4) (2S,4S)-4-Hydroxy-2,3,4,5-tetrahydrodipicolinate => 2,3,4,5-Tetrahydrodipicolinate. Reaction R04198 (dapB), as in step 4 of reaction sequence 2. Alternatively: Reaction R04199 (dapB), as in step 4 of reaction sequence 2.
(5) 2,3,4,5-Tetrahydrodipicolinate => N-Succinyl-2-L-amino-6-oxoheptanedioate. Reaction R04365. No gene is listed for this step.
(6) N-Succinyl-2-L-amino-6-oxoheptanedioate => N-Succinyl-LL-2,6-diaminoheptanedioate. N-Succinyl-LL-2,6-diaminoheptanedioate + 2-Oxoglutarate <=> N-Succinyl-2-L-amino-6-oxoheptanedioate + L-Glutamate (R04475, EC 2.6.1.17). Catalysed by acetylornithine/N-succinyldiaminopimelate aminotransferase: argD.
(7) N-Succinyl-LL-2,6-diaminoheptanedioate => LL-2,6-Diaminoheptanedioate. N-Succinyl-LL-2,6-diaminoheptanedioate + H2O <=> Succinate + LL-2,6-Diaminoheptanedioate (R02734, EC 3.5.1.18). Catalysed by succinyl-diaminopimelate desuccinylase: CHY_2216.
(8) LL-2,6-Diaminoheptanedioate => meso-2,6-Diaminoheptanedioate. Reaction R02735 (dapF), as in step 6 of reaction sequence 2.
(9) meso-2,6-Diaminoheptanedioate => L-Lysine. Reaction R00451 (lysA), as in step 7 of reaction sequence 2.

## Reaction sequence 14
(1) Chorismate <=> Prephenate (R01715, EC 5.4.99.5). Catalysed by chorismate mutase: aroH1 (CHY_0473), aroH2 (CHY_1932); chorismate mutase: pheB (CHY_1913).
(2) Prephenate => Phenylpyruvate. Prephenate <=> Phenylpyruvate + H2O + CO2 (R01373, EC 4.2.1.51). Catalysed by prephenate dehydratase: CHY_1038.
(3) Phenylpyruvate => L-Phenylalanine. L-Phenylalanine + 2-Oxoglutarate <=> Phenylpyruvate + L-Glutamate (R00694, EC 2.6.1.1, 2.6.1.9). Catalysed by aspartate aminotransferase: aspC (CHY_1491); histidinol-phosphate aminotransferase: hisC1, hisC2.

## Reaction sequence 15
(1) Chorismate => Prephenate. Reaction R01715 (aroH1, aroH2, pheB), as in step 1 of reaction sequence 14.
(2) Prephenate => 3-(4-Hydroxyphenyl)pyruvate. Prephenate + NAD+ <=> 3-(4-Hydroxyphenyl)pyruvate + CO2 + NADH + H+ (R01728, EC 1.3.1.12). Catalysed by prephenate dehydrogenase: tyrA (CHY_0474).
(3) 3-(4-Hydroxyphenyl)pyruvate => L-Tyrosine. L-Tyrosine + 2-Oxoglutarate <=> 3-(4-Hydroxyphenyl)pyruvate + L-Glutamate (R00734, EC 2.6.1.1, 2.6.1.9). Catalysed by aspartate aminotransferase: aspC; histidinol-phosphate aminotransferase: hisC1, hisC2.

## Reaction sequence 16 (genes listed for only part of it)
(1) Pyruvate => (R)-2-Methylmalate. Reaction R07399. No gene is listed for this step.
(2) (R)-2-Methylmalate => 2-Methylmaleate. (R)-2-Methylmalate <=> 2-Methylmaleate + H2O (R03896, EC 4.2.1.35). Catalysed by 3-isopropylmalate/(R)-2-methylmalate dehydratase large subunit: leuC (CHY_0522), CHY_1105; 3-isopropylmalate/(R)-2-methylmalate dehydratase small subunit: leuD (CHY_0523), CHY_1106.
(3) 2-Methylmaleate => D-erythro-3-Methylmalate. 2-Methylmaleate + H2O <=> D-erythro-3-Methylmalate (R03898, EC 4.2.1.35). Catalysed by 3-isopropylmalate/(R)-2-methylmalate dehydratase large subunit: leuC, CHY_1105; 3-isopropylmalate/(R)-2-methylmalate dehydratase small subunit: leuD, CHY_1106.
(4) D-erythro-3-Methylmalate => 2-Oxobutanoate. 2-Oxobutanoate + CO2 + NADH + H+ <=> D-erythro-3-Methylmalate + NAD+ (R00994, EC 1.1.1.85). Catalysed by 3-isopropylmalate dehydrogenase: leuB (CHY_0524).

## Reaction sequence 17 (genes listed for only part of it)
(1) D-Ribulose 5-phosphate + Formaldehyde <=> D-arabino-Hex-3-ulose 6-phosphate. Reaction R05338. No gene is listed for this step.
(2) D-arabino-Hex-3-ulose 6-phosphate <=> D-Fructose 6-phosphate. Reaction R05339. No gene is listed for this step.
(3) D-Fructose 6-phosphate <=> D-Fructose 1,6-bisphosphate. ATP + D-Fructose 6-phosphate <=> ADP + D-Fructose 1,6-bisphosphate (R00756, EC 2.7.1.11). Catalysed by 6-phosphofructokinase 1: pfkA (CHY_1143); ATP-dependent phosphofructokinase / diphosphate-dependent phosphofructokinase: CHY_1349.
(4) D-Fructose 1,6-bisphosphate <=> D-Glyceraldehyde 3-phosphate. D-Fructose 1,6-bisphosphate <=> Glycerone phosphate + D-Glyceraldehyde 3-phosphate (R01068, EC 4.1.2.13). Catalysed by fructose 1,6-bisphosphate aldolase/phosphatase: CHY_1039; fructose-bisphosphate aldolase, class II: fba (CHY_0128).

## Further reactions
- L-Homoserine => O-Succinyl-L-homoserine. Succinyl-CoA + L-Homoserine <=> CoA + O-Succinyl-L-homoserine (R01777, EC 2.3.1.46). Catalysed by homoserine O-acetyltransferase/O-succinyltransferase: metX (CHY_1903).
- L-Threonine => 2-Oxobutanoate. L-Threonine <=> 2-Oxobutanoate + Ammonia (R00996, EC 4.3.1.19). Catalysed by threonine dehydratase: ilvA1 (CHY_0191), ilvA2 (CHY_2459).
- L-Methionine => S-Adenosyl-L-methionine. Orthophosphate + Diphosphate + S-Adenosyl-L-methionine <=> ATP + L-Methionine + H2O (R00177, EC 2.5.1.6). Catalysed by S-adenosylmethionine synthetase: metK (CHY_0138).
- 3-Phospho-D-glycerate <=> 3-Phosphonooxypyruvate. 3-Phospho-D-glycerate + NAD+ <=> 3-Phosphonooxypyruvate + NADH + H+ (R01513, EC 1.1.1.95). Catalysed by D-3-phosphoglycerate dehydrogenase / 2-oxoglutarate reductase: serA (CHY_2698).
- Isocitrate => 2-Oxoglutarate. Isocitrate + NAD+ <=> 2-Oxoglutarate + CO2 + NADH + H+ (R00709, EC 1.1.1.41). Catalysed by isocitrate dehydrogenase (NAD+): CHY_1107.
- L-Arogenate => L-Phenylalanine. L-Arogenate <=> L-Phenylalanine + H2O + CO2 (R00691, EC 4.2.1.51). Catalysed by prephenate dehydratase: CHY_1038.
- D-Ribose 5-phosphate => 5-Phospho-alpha-D-ribose 1-diphosphate. ATP + D-Ribose 5-phosphate <=> AMP + 5-Phospho-alpha-D-ribose 1-diphosphate (R01049, EC 2.7.6.1). Catalysed by ribose-phosphate pyrophosphokinase: prs (CHY_0193).
- 3-Methyl-2-oxobutanoic acid => alpha-Isopropylmalate. alpha-Isopropylmalate + CoA <=> Acetyl-CoA + 3-Methyl-2-oxobutanoic acid + H2O (R01213, EC 2.3.3.13). Catalysed by 2-isopropylmalate synthase: leuA (CHY_0521), CHY_0525.
- alpha-Isopropylmalate => (2R,3S)-3-Isopropylmalate. (2R,3S)-3-Isopropylmalate <=> alpha-Isopropylmalate (R10170, EC 4.2.1.33). Catalysed by 3-isopropylmalate/(R)-2-methylmalate dehydratase large subunit: leuC, CHY_1105; 3-isopropylmalate/(R)-2-methylmalate dehydratase small subunit: leuD, CHY_1106.
- (2R,3S)-3-Isopropylmalate => 4-Methyl-2-oxopentanoate. (2R,3S)-3-Isopropylmalate + NAD+ <=> 4-Methyl-2-oxopentanoate + CO2 + NADH + H+ (R10052, EC 1.1.1.85). Catalysed by 3-isopropylmalate dehydrogenase: leuB.
- L-Aspartate <=> Oxaloacetate. L-Aspartate + 2-Oxoglutarate <=> Oxaloacetate + L-Glutamate (R00355, EC 2.6.1.1). Catalysed by aspartate aminotransferase: aspC.
- L-Aspartate => L-Asparagine. ATP + L-Aspartate + L-Glutamine + H2O <=> AMP + Diphosphate + L-Asparagine + L-Glutamate (R00578, EC 6.3.5.4). Catalysed by asparagine synthase (glutamine-hydrolysing): asnB (CHY_0104).
- L-Glutamate => L-Glutamine. ATP + L-Glutamate + Ammonia <=> ADP + Orthophosphate + L-Glutamine (R00253, EC 6.3.1.2). Catalysed by glutamine synthetase: glnA1 (CHY_0704), glnA2 (CHY_0712).
- L-Glutamine => L-Glutamate. 2 L-Glutamate + NADP+ <=> L-Glutamine + 2-Oxoglutarate + NADPH + H+ (R00114, EC 1.4.1.13). Catalysed by glutamate synthase (NADPH) small chain: gltA (CHY_1991).
- L-Threonine <=> Glycine. L-Threonine <=> Glycine + Acetaldehyde (R00751, EC 4.1.2.48). Catalysed by threonine aldolase: ltaE (CHY_0904).
- Glycine <=> L-Serine. 5,10-Methylenetetrahydrofolate + Glycine + H2O <=> Tetrahydrofolate + L-Serine (R00945, EC 2.1.2.1). Catalysed by glycine hydroxymethyltransferase: glyA (CHY_2557).
- L-Serine => Pyruvate. L-Serine <=> Pyruvate + Ammonia (R00220, EC 4.3.1.17, 4.3.1.19). Catalysed by L-serine dehydratase: sdhB1 (CHY_0700), sdhA1 (CHY_0701), sdhA2 (CHY_2457), sdhB2 (CHY_2458); threonine dehydratase: ilvA1, ilvA2.
- (S)-1-Pyrroline-5-carboxylate => L-Proline. L-Proline + NAD+ <=> (S)-1-Pyrroline-5-carboxylate + NADH + H+ (R01248, EC 1.5.1.2). Catalysed by pyrroline-5-carboxylate reductase: proC.
- O-Phospho-L-serine => L-Cysteine. O-Phospho-L-serine + Hydrogen sulfide <=> L-Cysteine + Orthophosphate (R07274, EC 2.5.1.47). Catalysed by cysteine synthase: cysK.
- L-Histidinol => L-Histidine. L-Histidinol + 2 NAD+ + H2O <=> L-Histidine + 2 NADH + 2 H+ (R01158, EC 1.1.1.23). Catalysed by histidinol dehydrogenase: hisD.
- L-Leucine <=> 4-Methyl-2-oxopentanoate. L-Leucine + 2-Oxoglutarate <=> 4-Methyl-2-oxopentanoate + L-Glutamate (R01090, EC 2.6.1.42). Catalysed by branched-chain amino acid aminotransferase: ilvE.

The pathway described above: Biosynthesis of amino acids - Carboxydothermus hydrogenoformans
KEGG pathway chy01230
Class: Pathway map

## Modules complete in this genome
- Lysine biosynthesis, DAP aminotransferase pathway, aspartate => lysine (M00527)
- Valine/isoleucine biosynthesis, pyruvate => valine / 2-oxobutanoate => isoleucine (M00019)
- Cysteine biosynthesis, serine => cysteine (M00021)
- Shikimate pathway, phosphoenolpyruvate + erythrose-4P => chorismate (M00022)
- Tryptophan biosynthesis, chorismate => tryptophan (M00023)
- Histidine biosynthesis, PRPP => histidine (M00026)
- Ornithine biosynthesis, glutamate => ornithine (M00028)
- Glycolysis, core module involving three-carbon compounds (M00002)
- PRPP biosynthesis, ribose-5P => PRPP (M00005)
- Pentose phosphate pathway, non-oxidative phase, fructose-6P => ribose-5P (M00007)
- Proline biosynthesis, glutamate => proline (M00015)
- Threonine biosynthesis, aspartate => homoserine => threonine (M00018)
- Isoleucine biosynthesis, threonine => 2-oxobutanoate => isoleucine (M00570)
- Leucine biosynthesis, 2-oxoisovalerate => 2-oxoisocaproate (M00432)
- Arginine biosynthesis, ornithine => arginine (M00844)
